1196191.3 (emmamglass/PATHGENN): Glucosinolate biosynthesis
Organism: Listeria monocytogenes serotype 1/2a str. 10-1321
6 reactions and 1 gene.
The model file names no subsystems; reactions are grouped by the subsystem or pathway that their identifiers have in BiGG, VMH, KEGG or MetaCyc, so a group may be only a fragment of its pathway.
Identifiers like lmn:LM5578_2191 are KEGG genes, often of other species, which seem to stand in for this genome's matching genes.

1. 2-(2'-methylthio)ethylmalate hydroxymutase (rxn13975_c), EC 5.4.4.-
   2-(2'-Methylthio)ethylmalate <=> 3-(2'-Methylthio)ethylmalate  (cytosol)
   Genes: lmn:LM5578_2191

2. 2-(3'-methylthio)heptylmalate hydroxymutase (rxn14156_c), EC 5.4.4.-
   2-(7'-Methylthio)heptylmalate <=> 3-(7'-Methylthio)heptylmalate  (cytosol)
   Genes: lmn:LM5578_2191

3. 2-(3'-methylthio)butylmalate hydroxymutase (rxn14059_c), EC 5.4.4.-
   2-(4'-Methylthio)butylmalate <=> 3-(4'-Methylthio)butylmalate  (cytosol)
   Genes: lmn:LM5578_2191

4. 2-(3'-methylthio)pentylmalate hydroxymutase (rxn14278_c), EC 5.4.4.-
   2-(5'-Methylthio)pentylmalate <=> 3-(5'-Methylthio)pentylmalate  (cytosol)
   Genes: lmn:LM5578_2191

5. 2-(3'-methylthio)hexylmalate hydroxymutase (rxn13995_c), EC 5.4.4.-
   2-(6'-Methylthio)hexylmalate <=> 3-(6'-Methylthio)hexylmalate  (cytosol)
   Genes: lmn:LM5578_2191

6. 2-(3'-methylthio)propylmalate hydroxymutase (rxn14248_c), EC 5.4.4.-
   2-(3'-Methylthio)propylmalate <=> 3-(3'-Methylthio)propylmalate  (cytosol)
   Genes: lmn:LM5578_2191